Cardiolipin Biosynthesis CL(18:0/14:0/18:0/20:2(11Z,14Z)) (SMP0211875)

Organism: Homo sapiens
Category: Metabolite Pathway / Metabolic

Description:
Cardiolipin (CL) is an important component of the inner mitochondrial membrane where it constitutes about 20% of the total lipid composition. It is essential for the optimal function of numerous enzymes that are involved in mitochondrial energy metabolism (Wikipedia). Cardiolipin biosynthesis occurs mainly in the mitochondria, but there also exists an alternative synthesis route for CDP-diacylglycerol that takes place in the endoplasmic reticulum. This second route may supplement this pathway. All membrane-localized enzymes are coloured dark green in the image. First, dihydroxyacetone phosphate (or glycerone phosphate) from glycolysis is used by the cytosolic enzyme glycerol-3-phosphate dehydrogenase [NAD(+)] to synthesize sn-glycerol 3-phosphate. Second, the mitochondrial outer membrane enzyme glycerol-3-phosphate acyltransferase esterifies an acyl-group to the sn-1 position of sn-glycerol 3-phosphate to form 1-acyl-sn-glycerol 3-phosphate (lysophosphatidic acid or LPA). Third, the enzyme 1-acyl-sn-glycerol-3-phosphate acyltransferase converts LPA into phosphatidic acid (PA or 1,2-diacyl-sn-glycerol 3-phosphate) by esterifying an acyl-group to the sn-2 position of the glycerol backbone. PA is then transferred to the inner mitochondrial membrane to continue cardiolipin synthesis. Fourth, magnesium-dependent phosphatidate cytidylyltransferase catalyzes the conversion of PA into CDP-diacylglycerol. Fifth, CDP-diacylglycerol--glycerol-3-phosphate 3-phosphatidyltransferase synthesizes phosphatidylglycerophosphate (PGP). Sixth, phosphatidylglycerophosphatase and protein-tyrosine phosphatase dephosphorylates PGP to form phosphatidylglycerol (PG). Last, cardiolipin synthase catalyzes the synthesis of cardiolipin by transferring a phosphatidyl group from a second CDP-diacylglycerol to PG. It requires a divalent metal cation cofactor.

Reactions among these elements:
1. Dihydroxyacetone phosphate + NADH => Glycerol 3-phosphate + NAD; catalyst: Glycerol-3-phosphate dehydrogenase [NAD(+)], cytoplasmic (GPD1)

Proteins:
Glycerol-3-phosphate dehydrogenase [NAD(+)], cytoplasmic (GPD1, P21695); 1-Acyl-sn-glycerol-3-phosphate acyltransferase epsilon (AGPAT5, Q9NUQ2); Phosphatidate cytidylyltransferase 2 (CDS2, O95674); CDP-diacylglycerol--glycerol-3-phosphate 3-phosphatidyltransferase, mitochondrial (PGS1, Q32NB8); Phosphatidylglycerophosphatase and protein-tyrosine phosphatase 1 (PTPMT1, Q8WUK0); Cardiolipin synthase (CRLS1, Q9UJA2); Glycerol-3-phosphate acyltransferase

Genes in the diagram:
GPAM

Metabolites:
CDP-DG(18:0/14:0); Coenzyme A; Cytidine monophosphate; Cytidine triphosphate; Dihydroxyacetone phosphate; Glycerol 3-phosphate; Heptadecanoyl-CoA; Hydrogen Ion; LysoPA(18:0/0:0); NAD; NADH; PA(18:0/14:0); PG(16:0/16:0); PGP(18:0/14:0); Phosphate; Pyrophosphate; Tetradecanoyl-CoA ; Water

References:
PMID 16678169, PMID 21173190, PMID 22409430, PMID 18238778, PMID 24549054, PMID 7772607, PMID 14702039, PMID 17974005